KBase model GCF_000014525.1: Oxidative Phosphorylation
Organism: Lacticaseibacillus paracasei ATCC 334
5 reactions and 8 genes.
The model file names no subsystems; reactions are grouped by the subsystem or pathway that their identifiers have in BiGG, VMH, KEGG or MetaCyc, so a group may be only a fragment of its pathway.

- 2 H+ [cytosol] + H2 [cytosol] + Ubiquinone-8 [cytosol] -> 2 H+ [extracellular space] + Ubiquinol-8 [cytosol]. hydrogenase (ubiquinone-8: 2 protons) (EC 1.18.99.1), encoded by LSEI_0012 and LSEI_2205.
- L-Lactate + Ubiquinone-8 -> Pyruvate + Ubiquinol-8 in the cytosol. lactate oxidation (EC 1.1.2.3), encoded by LSEI_1310 and LSEI_2607 and LSEI_2549 and LSEI_0634.
- Glycerol-3-phosphate + Menaquinone 8 -> Glycerone-phosphate + Menaquinol 8 in the cytosol. glycerol-3-phosphate dehydrogenase (menaquinone-8) (EC 1.1.99.5), encoded by LSEI_0661.
- 0.5 O2 [cytosol] + 2 H+ [cytosol] + Menaquinol 8 [cytosol] -> H2O [cytosol] + 2 H+ [extracellular space] + Menaquinone 8 [cytosol]. cytochrome oxidase bd (menaquinol-8: 2 protons), encoded by (LSEI_0012 and LSEI_2205) or LSEI_2204.
- L-Lactate + Menaquinone 8 -> Pyruvate + Menaquinol 8 in the cytosol. L-Lactate dehydrogenase (menaquinone) (EC 1.1.2.3), encoded by LSEI_2549 and LSEI_2607 and LSEI_1310 and LSEI_0634.